One subsystem of FNEB6-bin-6_model_KBase_model (celawson87/reverseEcology), a genome-scale metabolic model of an organism or community that the file does not name: 11 reactions and 8 genes.
The model file names no subsystems; reactions are grouped by the subsystem or pathway that their identifiers have in BiGG, VMH, KEGG or MetaCyc, so a group may be only a fragment of its pathway.

- H2O + NAD + D-Erythrose4-phosphate -> NADH + 2 H+ + 4-Phosphoerythronate in the cytosol_0. D-erythrose 4-phosphate:NAD+ oxidoreductase (EC 1.2.1.72), encoded by FNEB6-bin-6.genome.CDS.7139 or FNEB6-bin-6.genome.CDS.5546.
- NAD + 4-(Phosphonooxy)-threonine <-> NADH + H+ + 2-Amino-3-oxo-4-phosphonooxybutyrate in the cytosol_0. NAD-dependent threonine 4-phosphate dehydrogenase (EC 1.1.1.262), encoded by ((FNEB6-bin-6.genome.CDS.7060)) or ((FNEB6-bin-6.genome.CDS.7060)).
- H+ + 2-Amino-3-oxo-4-phosphonooxybutyrate -> CO2 + 3-Amino-2-oxopropyl phosphate in the cytosol_0. rxn05116, encoded by FNEB6-bin-6.genome.CDS.7060.
- 1-deoxy-D-xylulose5-phosphate + 3-Amino-2-oxopropyl phosphate -> 2 H2O + Phosphate + H+ + Pyridoxine phosphate in the cytosol_0. pyridoxine 5'-phosphate synthase (EC 2.6.99.2), encoded by FNEB6-bin-6.genome.CDS.6495.
- ATP + Pyridoxol <-> ADP + H+ + Pyridoxine phosphate in the cytosol_0. ATP pyridoxine 5 phosphotransferase (EC 2.7.1.-, 2.7.1.35), encoded by FNEB6-bin-6.genome.CDS.6603.
- O2 + Pyridoxine phosphate -> Pyridoxal phosphate + H2O2 in the cytosol_0. Pyridoxine 5-phosphate:oxygen oxidoreductase (deaminating) (EC 1.4.3.5), encoded by FNEB6-bin-6.genome.CDS.6673.
- ATP + Pyridoxal <-> ADP + Pyridoxal phosphate + H+ in the cytosol_0. ATP:pyridoxal 5'-phosphotransferase (EC 2.7.1.35), encoded by FNEB6-bin-6.genome.CDS.6603.
- H2O + 4-(Phosphonooxy)-threonine -> Phosphate + 4-Hydroxy-L-threonine in the cytosol_0. O-Phospho-4-hydroxy-L-threonine phospho-lyase (adding water) (EC 4.2.3.1), encoded by FNEB6-bin-6.genome.CDS.6602.
- ATP + PM <-> ADP + H+ + Pyridoxamine phosphate in the cytosol_0. ATP:pyridoxal 5'-phosphotransferase (EC 2.7.1.35), encoded by FNEB6-bin-6.genome.CDS.6603.
- H2O + O2 + Pyridoxamine phosphate -> NH3 + Pyridoxal phosphate + H2O2 in the cytosol_0. Pyridoxamine-5'-phosphate:oxygen oxidoreductase (deaminating) (EC 1.4.3.5), encoded by FNEB6-bin-6.genome.CDS.6673.
- 2-Oxoglutarate + 4-(Phosphonooxy)-threonine <-> L-Glutamate + 2-Oxo-3-hydroxy-4-phosphobutanoate in the cytosol_0. O-Phospho-4-hydroxy-L-threonine:2-oxoglutarate aminotransferase (EC 2.6.1.52), encoded by FNEB6-bin-6.genome.CDS.6750.

Subsystem: Vitamin B6 metabolism